One subsystem of bin_001 (David-Lee86/min-com-choc), a genome-scale metabolic model of an organism or community that the file does not name: 6 reactions and 1 gene.

1. RXN-15122
   L-threonine -> (2Z)-2-aminobut-2-enoate + H2O + H+  (cytosol)

2. RXN-15121
   (2Z)-2-aminobut-2-enoate -> 2-iminobutanoate  (cytosol)

3. RXN-15123
   2-iminobutanoate + H2O + H+ -> 2-oxobutanoate + ammonium  (cytosol)

4. Acetyl-CoA:formate C-acetyltransferase
   2-oxobutanoate + CoA -> propanoyl-CoA + formate  (cytosol)

5. acetyl-CoA:phosphate acetyltransferase
   propanoyl-CoA + phosphate -> propanoyl phosphate + CoA  (cytosol)

6. ATP:acetate phosphotransferase
   propanoate + ATP <-> propanoyl phosphate + ADP  (cytosol)
   Genes: bin_001_contig8_11509_12717_+

Subsystem: L-threonine degradation I